16bestgem Thalassiosira pseudonana: purine nucleobases degradation II (anaerobic)
Organism: Thalassiosira pseudonana
13 reactions and 18 genes.

1. 5-Formiminotetrahydrofolate ammonia-lyase (cyclizing)
   5-formimidoyltetrahydrofolate + 2 H+ <=> ammonium + a 5,10-methenyltetrahydrofolate  (cytosol)
   Genes: THAPSDRAFT_4991

2. 5, 10-methylenetetrahydrofolate dehydrogenase
   a 5,10-methenyltetrahydrofolate + H2O <=> an N10-formyltetrahydrofolate + H+  (cytosol)
   Genes: (THAPSDRAFT_34399) or (THAPSDRAFT_2846) or (THAPSDRAFT_33000) or (THAPSDRAFT_1057) or (THAPSDRAFT_24746)

3. formyltetrahydrofolate deformylase
   an N10-formyltetrahydrofolate + H2O => a tetrahydrofolate + formate + H+  (cytosol)
   Genes: THAPSDRAFT_37493

4. serine hydroxymethyltransferase
   L-serine + a tetrahydrofolate <=> glycine + a 5,10-methylenetetrahydrofolate + H2O  (cytosol)
   Genes: (THAPSDRAFT_26031) or (THAPSDRAFT_26190 and THAPS_269942) or (THAPS_269942) or (THAPSDRAFT_26190)

5. 5, 10-methylenetetrahydrofolate dehydrogenase
   a 5,10-methylenetetrahydrofolate + NADP+ <=> a 5,10-methenyltetrahydrofolate + NADPH  (cytosol)
   Genes: (THAPSDRAFT_33000) or (THAPSDRAFT_1057) or (THAPSDRAFT_34399) or (THAPSDRAFT_27550 and THAPSDRAFT_31412)

6. RXN-15124
   2-aminoprop-2-enoate => 2-iminopropanoate  (cytosol)

7. RXN-15127
   2-iminopropanoate + H2O => pyruvate + ammonium  (cytosol)
   Genes: (THAPSDRAFT_33437) or (THAPSDRAFT_36273)

8. pyruvate oxidoreductase
   pyruvate + CoA + 2 an oxidized ferredoxin [iron-sulfur] cluster <=> acetyl-CoA + CO2 + 2 a reduced ferredoxin [iron-sulfur] cluster + H+  (cytosol)
   Genes: THAPSDRAFT_31316

9. Acetyl-CoA:orthophosphate acetyltransferase
   phosphate + acetyl-CoA <=> acetyl phosphate + CoA  (cytosol)
   Genes: THAPSDRAFT_5687 and THAPSDRAFT_21434

10. RXN-8751
   hypoxanthine + H2O + NAD+ <=> 6,8-dihydroxypurine + NADH + H+  (cytosol)
   Genes: THAPSDRAFT_270071

11. RXN-8752
   6,8-dihydroxypurine + H2O + NAD+ => urate + NADH + H+  (cytosol)
   Genes: THAPSDRAFT_270071

12. xanthine:NAD+ oxidoreductase
   xanthine + NAD+ + H2O <=> urate + NADH + H+  (cytosol)
   Genes: THAPSDRAFT_270071

13. RXN-8753
   purine + H2O + NAD+ => 8-hydroxypurine + NADH + H+  (cytosol)
   Genes: THAPSDRAFT_270071

Genes: THAPSDRAFT_4991, THAPSDRAFT_37493, THAPSDRAFT_26031, THAPSDRAFT_26190, THAPS_269942, THAPSDRAFT_34399, THAPSDRAFT_2846, THAPSDRAFT_33000, THAPSDRAFT_1057, THAPSDRAFT_24746, THAPSDRAFT_27550, THAPSDRAFT_31412, THAPSDRAFT_5687, THAPSDRAFT_21434, THAPSDRAFT_31316, THAPSDRAFT_33437, THAPSDRAFT_36273, THAPSDRAFT_270071